One subsystem of 479437.5 (emmamglass/PATHGENN), a genome-scale metabolic model of Eggerthella lenta DSM 2243: 3 reactions and 6 genes.
The model file names no subsystems; reactions are grouped by the subsystem or pathway that their identifiers have in BiGG, VMH, KEGG or MetaCyc, so a group may be only a fragment of its pathway.
Identifiers like ele:Elen_2995 are KEGG genes, often of other species, which seem to stand in for this genome's matching genes.

1. Acylamide aminohydrolase, EC 3.5.1.4
   Benzamide + H2O => Benzoate + NH3  (cytosol)
   Genes: ele:Elen_2995 or lagg:B0E33_10030 or ele:Elen_2928 or ele:Elen_0762

2. vanillin:NAD oxidoreductase, EC 1.2.1.67
   Vanillin + H2O + NAD <=> Vanillate + NADH + 2 H+  (cytosol)
   Genes: phr:C6569_00880

3. Benzoyl phosphate phosphohydrolase, EC 3.6.1.7
   Benzoyl phosphate + H2O => Phosphate + H+ + Benzoate  (cytosol)
   Genes: tna:CTN_1147

Subsystem: Aminobenzoate degradation